Glyoxylate and dicarboxylate metabolism in Acidipropionibacterium acidipropionici CGMCC 1 2230
Subsystem of EMBL GEMs Acidipropionibacterium acidipropionici CGMCC 1 2230, a genome-scale metabolic model of Acidipropionibacterium acidipropionici CGMCC 1 2230. It holds 3 reactions and 2 genes.
The model file names no subsystems; reactions are grouped by the subsystem or pathway that their identifiers have in BiGG, VMH, KEGG or MetaCyc, so a group may be only a fragment of its pathway.

- Glycolate + O2 → Glyoxylate + Hydrogen peroxide in the cytosol. Glycolate oxidase (EC 1.1.3.15), encoded by ASQ49_RS05930.
- Glyoxylate + H2O + NAD+ → 2 H+ + NADH + Oxalate in the cytosol. Glyoxylate oxidase, encoded by exaC.
- Glyoxylate + L-Serine ⇌ Glycine + Hydroxypyruvate in the cytosol. Serine-glyoxilate aminotransferase (EC 2.6.1.45), no gene assigned.

Genes: exaC, ASQ49_RS05930